One subsystem of AGORA2 Bacillus cereus TIAC219, a genome-scale metabolic model of Bacillus cereus TIAC219, version 2.01: 21 reactions and 23 genes.

1. Alpha-Amylase, Extracellular (Strch1 -> Strch2)
   8 H2O + starch, structure 1 (1,6-{7[1,4-Glc], 4[1,4-Glc]}) -> 8 D-glucose + starch, structure 2 (1,6-{2[1,4-Glc], [1,4-Glc]})  (extracellular space)

2. Oligo-1, 6-Glucosidase (Strch2 ->Strch3), Extracellular
   H2O + starch, structure 2 (1,6-{2[1,4-Glc], [1,4-Glc]}) -> D-glucose + Maltose  (extracellular space)

3. Alpha-Amylase, Extracellular (Glygn2 -> Glygn4)
   glycogen, structure 2 (glycogenin-1,6-{7[1,4-Glc], 4[1,4-Glc]}) + 8 H2O -> 8 D-glucose + glycogen, structure 4 (glycogenin-1,6-{2[1,4-Glc], [1,4-Glc]})  (extracellular space)

4. Oligo-1, 6-Glucosidase (Glygn4 -> Glygn5), Extracellular
   glycogen, structure 4 (glycogenin-1,6-{2[1,4-Glc], [1,4-Glc]}) + H2O -> D-glucose + glycogen, structure 5 (glycogenin-2[1,4-Glc])  (extracellular space)

5. Glucoamylase, Extracellular (Glygn5 -> Malt)
   glycogen, structure 5 (glycogenin-2[1,4-Glc]) + H2O -> Tyr-194 of apo-glycogenin protein (primer for glycogen synthesis) + Maltose  (extracellular space)

6. Maltodextrin glucosidase (dextrin), EC 3.2.1.20
   Dextrin + 5 H2O -> 6 D-glucose  (cytosol)
   Genes: WP_001044700.1 or WP_000415168.1 or IAY_RS05905

7. Sucrose:sucrose 1F-beta-D-fructosyltransferase
   2 Sucrose <-> 1F-beta-D-Fructosylsucrose + D-glucose  (cytosol)
   Genes: IAY_RS27435 or WP_000658372.1 or WP_000150191.1 or IAY_RS32870

8. glycogen synthase (ADPGlc), EC 2.4.1.21
   ADP alpha-D-glucoside(2-) -> ADP + Glycogen + H+  (cytosol)
   Genes: IAY_RS28385

9. glycogen phosphorylase
   Glycogen + phosphate -> D-Glucose 1-phosphate  (cytosol)
   Genes: IAY_RS28380 or WP_000494093.1

10. 3 phospho D glyceroyl phosphate alpha D glucose 1 phosphate 6 phosphotransferase
   3-Phospho-D-glyceroyl phosphate + D-Glucose 1-phosphate -> 3-Phospho-D-glycerate + Alpha-D-Glucose 1,6-bisphosphate  (cytosol)
   Genes: IAY_RS26965

11. Glucose-1-phosphate cytidylyltransferase (EC 2.7.7.33)
   CTP + D-Glucose 1-phosphate + H+ <-> CDPglucose + Diphosphate  (cytosol)
   Genes: IAY_RS02355 or WP_000864426.1 or WP_000648807.1 or IAY_RS03070

12. D Glucose 1 phosphate D glucose 1 phosphate 6 phosphotransferase irreversible
   2 D-Glucose 1-phosphate + H+ -> Alpha-D-Glucose 1,6-bisphosphate + D-glucose  (cytosol)
   Genes: WP_001227514.1

13. Isomaltose 6-alpha-D-glucanohydrolase, EC 3.2.1.10
   H2O + Isomaltose, Brachiose -> 2 D-glucose  (cytosol)
   Genes: WP_001044700.1 or WP_000415168.1 or IAY_RS05905

14. Maltodextrin glucosidase (maltoheptaose), EC 3.2.1.1
   H2O + maltoheptaose -> D-glucose + Maltohexaose  (cytosol)
   Genes: IAY_RS05905 or WP_000415168.1 or WP_001044700.1

15. Maltodextrin glucosidase (maltohexaose), EC 3.2.1.1
   H2O + Maltohexaose -> D-glucose + maltopentaose  (cytosol)
   Genes: WP_001044700.1 or IAY_RS05905 or WP_000415168.1

16. Maltodextrin glucosidase (maltopentaose), EC 3.2.1.1
   H2O + maltopentaose -> D-glucose + Maltotetraose  (cytosol)
   Genes: IAY_RS05905 or WP_000415168.1 or WP_001044700.1

17. Maltodextrin glucosidase (maltotetraose), EC 3.2.1.1
   H2O + Maltotetraose -> D-glucose + maltotriose  (cytosol)
   Genes: IAY_RS05905 or WP_000415168.1 or WP_001044700.1

18. Maltodextrin Glucosidase (Maltotriose), EC 3.2.1.20
   H2O + maltotriose -> D-glucose + Maltose  (cytosol)
   Genes: WP_000415168.1 or IAY_RS05905 or WP_001044700.1

19. Alpha-Glucosidase, EC 3.2.1.20
   H2O + Maltose -> 2 D-glucose  (cytosol)
   Genes: (IAY_RS05905 or WP_000415168.1 or WP_001044700.1) or IAY_RS30730

20. maltose O-acetyltransferase, EC 2.3.1.79
   Acetyl-CoA + Maltose <-> Acetyl-maltose + CoA  (cytosol)
   Genes: (WP_003257681.1 or IAY_RS27290 or IAY_RS02250 or WP_000845632.1) or IAY_RS21845

21. trehalose-6-phosphate hydrolase, EC 3.2.1.93
   H2O + alpha,alpha-Trehalose 6-phosphate -> D-Glucose 6-phosphate + D-glucose  (cytosol)
   Genes: IAY_RS33030

Genes: WP_001044700.1, WP_000415168.1, IAY_RS05905, IAY_RS26965, IAY_RS02355, WP_000864426.1, WP_000648807.1, IAY_RS03070, WP_001227514.1, IAY_RS28380, WP_000494093.1, IAY_RS28385, IAY_RS30730, WP_003257681.1, IAY_RS27290, IAY_RS02250, WP_000845632.1, IAY_RS21845, IAY_RS27435, WP_000658372.1, WP_000150191.1, IAY_RS32870, IAY_RS33030

Subsystem: Starch and sucrose metabolism